Nucleotide interconversion in Staphylococcus aureus M0602
Subsystem of AGORA2 Staphylococcus aureus M0602, a genome-scale metabolic model of Staphylococcus aureus M0602, version 2.01. It holds 67 reactions and 30 genes.

1. 2,3-Cyclic UMP 3-nucleotidohydrolase (23PDE2), EC 3.1.4.16
   2,3-cyclic UMP(1-) + Water => 3-UMP(2-) + proton  (cytosol)
   Genes: U31_RS06265 or U31_RS16120

2. 2,3-Cyclic CMP 3-nucleotidohydrolase (23PDE4), EC 3.1.4.16
   2,3-Cyclic CMP + Water => 3-cmp + proton  (cytosol)
   Genes: U31_RS16120 or U31_RS06265

3. 2,3-Cyclic AMP 3-nucleotidohydrolase (23PDE7), EC 3.1.4.16
   2,3-Cyclic AMP + Water => 3-AMP(2-) + proton  (cytosol)
   Genes: U31_RS16120 or U31_RS06265

4. 2,3-Cyclic GMP 3-nucleotidohydrolase (23PDE9), EC 3.1.4.16
   2,3-Cyclic GMP + Water => 3-GMP + proton  (cytosol)
   Genes: U31_RS16120 or U31_RS06265

5. Adenylate Kinase (ADK1), EC 2.7.4.3
   AMP + ATP <=> 2 ADP  (cytosol)
   Genes: 1158689.3.1784_17.peg

6. adenylate kinase (Inorganic triphosphate) (ADK2), EC 2.7.4.3
   AMP + triphosphate(5-) <=> ADP + Diphosphate  (cytosol)
   Genes: U31_RS13070

7. Adentylate Kinase (GTP) (ADK3), EC 2.7.4.10, 2.7.4.4
   AMP + GTP <=> ADP + GDP  (cytosol)
   Genes: 1158689.3.1784_17.peg

8. Adenylate Cyclase (ADNCYC), EC 4.6.1.1
   ATP => 3,5-cyclic AMP(1-) + Diphosphate  (cytosol)
   Genes: U31_RS06165 or U31_RS06165

9. ADPribose Diphosphatase (ADPRDP), EC 3.6.1.13
   ADPribose + Water => AMP + 2 proton + alpha-D-Ribose 5-phosphate  (cytosol)
   Genes: U31_RS09450

10. 3, 5-Bisphosphate Nucleotidase (BPNT), EC 3.1.3.7, 3.1.3.97
   Water + adenosine 3,5-bismonophosphate(4-) => AMP + hydrogenphosphate  (cytosol)

11. ATPcytidine 5-Phosphotransferase (CYTDK1), EC 2.7.1.213, 2.7.1.48
   ATP + Cytidine => ADP + CMP + proton  (cytosol)
   Genes: U31_RS10000

12. cytidine kinase (GTP) (CYTDK2), EC 2.7.1.213, 2.7.1.48
   Cytidine + GTP => CMP + GDP + proton  (cytosol)
   Genes: U31_RS10000

13. Cytidylate Kinase (CMP) (CYTK1), EC 2.7.4.14, 2.7.4.25
   ATP + CMP <=> ADP + CDP  (cytosol)
   Genes: U31_RS09040

14. adenylate kinase (CTP) (ADK5)
   AMP + CTP <=> ADP + CDP  (cytosol)
   Genes: 1158689.3.1784_17.peg

15. Nucleoside-Diphosphate Kinase (ATP:CDP) (NDPK3), EC 2.7.4.6
   ATP + CDP <=> ADP + CTP  (cytosol)
   Genes: U31_RS09000

16. ribonucleoside-triphosphate reductase (CTP) (RNTR3), EC 1.17.4.2
   CTP + Reduced thioredoxin => dCTP + Water + Oxidized thioredoxin  (cytosol)
   Genes: U31_RS14970

17. adenylate kinase (dCTP) (ADK8)
   AMP + dCTP <=> ADP + dCDP  (cytosol)
   Genes: 1158689.3.1784_17.peg

18. Cytidylate Kinase (dCMP) (CYTK2), EC 2.7.4.13, 2.7.4.14, 2.7.4.25
   ATP + dCMP <=> ADP + dCDP  (cytosol)
   Genes: U31_RS09040

19. Nucleoside-Diphosphate Kinase (ATP:dCDP) (NDPK7), EC 2.7.4.6
   ATP + dCDP <=> ADP + dCTP  (cytosol)
   Genes: U31_RS09000

20. Ribonucleoside-Diphosphate Reductase (CDP) (RNDR3), EC 1.17.4.1
   CDP + Reduced thioredoxin => dCDP + Water + Oxidized thioredoxin  (cytosol)
   Genes: U31_RS05285 and U31_RS05290 and U31_RS05280

21. Deoxyuridine Kinase (ATP:Deoxyuridine) (DURIK1), EC 2.7.1.145, 2.7.1.21
   ATP + Deoxyuridine => ADP + dUMP + proton  (cytosol)
   Genes: U31_RS12540

22. Thymidylate Synthase (TMDS), EC 2.1.1.45
   dUMP + 5,10-Methylenetetrahydrofolate => 7,8-Dihydrofolate + dTMP  (cytosol)
   Genes: 1158689.3.950_20.peg

23. DTMP Kinase (DTMPK), EC 2.7.4.12, 2.7.4.13, 2.7.4.9
   ATP + dTMP => ADP + dTDP  (cytosol)
   Genes: U31_RS17635

24. adenylate kinase (dTTP) (ADK10)
   AMP + dTTP <=> ADP + dTDP  (cytosol)
   Genes: 1158689.3.1784_17.peg

25. Nucleoside-Diphosphate Kinase (ATP:dTDP) (NDPK4), EC 2.7.4.6
   ATP + dTDP <=> ADP + dTTP  (cytosol)
   Genes: U31_RS09000

26. Deoxyuridine Phosphorylase (DURIPP), EC 2.4.2.1, 2.4.2.2, 2.4.2.3, 2.4.2.4
   Deoxyuridine + hydrogenphosphate <=> 2-Deoxy-D-ribose 1-phosphate + uracil  (cytosol)
   Genes: (U31_RS16075 or U31_RS12635) or U31_RS12625

27. Inosine hydrolase (INSH), EC 3.2.2.8
   Water + Inosine => Hypoxanthine + D-ribose  (cytosol)
   Genes: U31_RS16600

28. Nucleoside-Diphosphate Kinase (ATP:GDP) (NDPK1), EC 2.7.4.6
   ATP + GDP <=> ADP + GTP  (cytosol)
   Genes: U31_RS09000

29. Nucleoside-Diphosphate Kinase (ATP:UDP) (NDPK2), EC 2.7.4.6
   ATP + UDP <=> ADP + UTP  (cytosol)
   Genes: 1158689.3.990_16.peg

30. CTP Synthase (NH3) (CTPS1), EC 6.3.4.2
   ATP + Ammonium + UTP => ADP + CTP + 2 proton + hydrogenphosphate  (cytosol)
   Genes: U31_RS12580

31. UTPcytidine 5-phosphotransferase (CYTDK4), EC 2.7.1.48
   Cytidine + UTP => CMP + proton + UDP  (cytosol)
   Genes: U31_RS10000

32. ribonucleoside-triphosphate reductase (UTP) (RNTR4), EC 1.17.4.2
   Reduced thioredoxin + UTP => dUTP + Water + Oxidized thioredoxin  (cytosol)
   Genes: U31_RS14970

33. adenylate kinase (dUTP) (ADK11)
   AMP + dUTP <=> ADP + dUDP  (cytosol)
   Genes: 1158689.3.1784_17.peg

34. Nucleoside-Diphosphate Kinase (ATP:dUDP) (NDPK6), EC 2.7.4.6
   ATP + dUDP <=> ADP + dUTP  (cytosol)
   Genes: U31_RS09000

35. Uridine triphosphate:AMP phosphotransferase (UTPATPT), EC 2.7.4.10
   AMP + UTP <=> ADP + UDP  (cytosol)
   Genes: 1158689.3.1784_17.peg

36. 5-Nucleotidase (AMP) (NTD7), EC 3.1.3.5
   AMP + Water => Adenosine + hydrogenphosphate  (cytosol)
   Genes: U31_RS15570

37. Purine-Nucleoside Phosphorylase (Adenosine) (PUNP1), EC 2.4.2.1
   Adenosine + hydrogenphosphate <=> Adenine + alpha-D-Ribose 1-phosphate  (cytosol)
   Genes: U31_RS16075 or U31_RS12635

38. Purine-Nucleoside Phosphorylase (Xanthosine) (PUNP7), EC 2.4.2.-, 2.4.2.1
   hydrogenphosphate + xanthosine <=> alpha-D-Ribose 1-phosphate + Xanthine  (cytosol)
   Genes: U31_RS16075 or U31_RS12635

39. Ribonucleoside-Diphosphate Reductase (ADP) (RNDR1), EC 1.17.4.1
   ADP + Reduced thioredoxin => dADP + Water + Oxidized thioredoxin  (cytosol)
   Genes: U31_RS05280 and U31_RS05290 and U31_RS05285

40. adenylate kinase (dATP) (ADK7)
   AMP + dATP <=> ADP + dADP  (cytosol)
   Genes: 1158689.3.1784_17.peg

41. guanylate kinase (GMPdATP) (GK2), EC 2.7.4.8
   dATP + GMP <=> dADP + GDP  (cytosol)
   Genes: U31_RS07420

42. Nucleoside-Diphosphate Kinase (ATP:dADP) (NDPK8), EC 2.7.4.6
   ATP + dADP <=> ADP + dATP  (cytosol)
   Genes: U31_RS09000

43. ATP:AMP Phosphotransferase Ec:2.7.4.11 (r0345)
   ATP + dAMP(2-) <=> ADP + dADP  (cytosol)
   Genes: U31_RS13070

44. Ribonucleoside-Diphosphate Reductase (GDP) (RNDR2), EC 1.17.4.1
   GDP + Reduced thioredoxin => dGDP + Water + Oxidized thioredoxin  (cytosol)
   Genes: U31_RS05285 and U31_RS05280 and U31_RS05290

45. adenylate kinase (dGTP) (ADK9)
   AMP + dGTP <=> ADP + dGDP  (cytosol)
   Genes: 1158689.3.1784_17.peg

46. Deoxyguanylate Kinase (dGMP:ATP) (DGK1), EC 2.7.4.12, 2.7.4.13, 2.7.4.8
   ATP + dGMP <=> ADP + dGDP  (cytosol)
   Genes: U31_RS07420

47. Nucleoside-Diphosphate Kinase (ATP:dGDP) (NDPK5), EC 2.7.4.6
   ATP + dGDP <=> ADP + dGTP  (cytosol)
   Genes: U31_RS09000

48. Ribonucleoside-Diphosphate Reductase (UDP) (RNDR4), EC 1.17.4.1
   Reduced thioredoxin + UDP => dUDP + Water + Oxidized thioredoxin  (cytosol)
   Genes: U31_RS05280 and U31_RS05290 and U31_RS05285

49. ribonucleoside-triphosphate reductase (ATP) (RNTR1), EC 1.17.4.2
   ATP + Reduced thioredoxin => dATP + Water + Oxidized thioredoxin  (cytosol)
   Genes: U31_RS14970

50. ribonucleoside-triphosphate reductase (GTP) (RNTR2), EC 1.17.4.2
   GTP + Reduced thioredoxin => dGTP + Water + Oxidized thioredoxin  (cytosol)
   Genes: U31_RS14970

51. Thymidine Kinase (ATP:Thymidine) (TMDK1), EC 2.7.1.145, 2.7.1.21
   ATP + Thymidine => ADP + dTMP + proton  (cytosol)
   Genes: U31_RS12540

52. uridylate kinase (UMP) (URIDK1), EC 2.7.4.22
   ATP + UMP => ADP + UDP  (cytosol)

53. Adenylosuccinate Synthase (ADSS), EC 6.3.4.4
   L-aspartate + GTP + IMP => N6-(1,2-Dicarboxyethyl)-AMP + GDP + 2 proton + hydrogenphosphate  (cytosol)
   Genes: 1158689.3.2277.peg

54. ITPcytidine 5-phosphotransferase (CYTDK3), EC 2.7.4.14
   Cytidine + ITP(3-) => CMP + proton + IDP(3-)  (cytosol)
   Genes: U31_RS09040

55. Nucleoside-Diphosphate Kinase (ATP:IDP) (NDPK9), EC 2.7.4.6
   ATP + IDP(3-) <=> ADP + ITP(3-)  (cytosol)
   Genes: U31_RS09000

56. Deoxyadenosine Kinase (DADNK), EC 2.7.1.145, 2.7.1.74, 2.7.1.76
   ATP + 2-deoxyadenosine => ADP + dAMP(2-) + proton  (cytosol)
   Genes: (U31_RS04440 or U31_RS04445) and (U31_RS04445 or U31_RS04440)

57. 5-Nucleotidase (dAMP) (NTD6), EC 3.1.3.5, 3.1.3.89
   dAMP(2-) + Water => 2-deoxyadenosine + hydrogenphosphate  (cytosol)
   Genes: U31_RS15570

58. Guanylate Kinase (GMP:ATP) (GK1), EC 2.7.4.8
   ATP + GMP <=> ADP + GDP  (cytosol)
   Genes: U31_RS07420

59. GMP Reductase (GMPR), EC 1.7.1.7
   GMP + 2 proton + Nicotinamide adenine dinucleotide phosphate - reduced => IMP + Nicotinamide adenine dinucleotide phosphate + Ammonium  (cytosol)
   Genes: 1158689.3.862.peg

60. IMP Dehydrogenase (IMPD), EC 1.1.1.205
   Water + IMP + Nicotinamide adenine dinucleotide => proton + Nicotinamide adenine dinucleotide - reduced + Xanthosine 5-phosphate  (cytosol)
   Genes: 1158689.3.2640_21.peg

61. GMP Synthase (GMPS2), EC 6.3.5.2
   ATP + L-glutamine + Water + Xanthosine 5-phosphate => AMP + L-glutamate + GMP + 2 proton + Diphosphate  (cytosol)
   Genes: 1158689.3.2639_17.peg

62. 5-Nucleotidase (GMP) (NTD9), EC 3.1.3.5
   GMP + Water => Guanosine + hydrogenphosphate  (cytosol)
   Genes: U31_RS15570

63. Guanosine ribohydrolase (GNNUC), EC 3.2.2.1
   Guanosine + Water => Guanine + D-ribose  (cytosol)
   Genes: U31_RS16600

64. 5-Nucleotidase (XMP) (NTD10), EC 3.1.3.5
   Water + Xanthosine 5-phosphate => hydrogenphosphate + xanthosine  (cytosol)
   Genes: U31_RS15570

65. Xanthosine hydrolase (XTSNH), EC 3.2.2.8
   Water + xanthosine => D-ribose + Xanthine  (cytosol)
   Genes: U31_RS16600

66. 5-Nucleotidase (dGMP) (NTD8), EC 3.1.3.5, 3.1.3.89
   dGMP + Water => Deoxyguanosine + hydrogenphosphate  (cytosol)
   Genes: U31_RS15570

67. ATP:Deoxyguanosine 5-Phosphotransferase (r0456), EC 2.7.1.113
   ATP + Deoxyguanosine => ADP + dGMP + proton  (cytosol)
   Genes: (U31_RS04445 or U31_RS04440) and (U31_RS04445 or U31_RS04440)